One subsystem of SRR9275007.asm1 (Gibbons-Lab/2021_microbiome_course_data), a genome-scale metabolic model of an organism or community that the file does not name: 94 reactions and 9 genes.
The model file names no subsystems; reactions are grouped by the subsystem or pathway that their identifiers have in BiGG, VMH, KEGG or MetaCyc, so a group may be only a fragment of its pathway.

1. 2-acyl-glycerophospho-ethanolamine acyltransferase (n-C14:0)
   2-Acyl-sn-glycero-3-phosphoethanolamine (n-C14:0) + ATP + Tetradecanoate (n-C14:0) → AMP + Phosphatidylethanolamine (ditetradecanoyl, n-C14:0) + Diphosphate  (cytosol)
   Genes: k141_29_21

2. 2-acyl-glycerophospho-ethanolamine acyltransferase (n-C16:0), EC 2.3.1.40
   2-Acyl-sn-glycero-3-phosphoethanolamine (n-C16:0) + ATP + Hexadecanoate (n-C16:0) → AMP + Phosphatidylethanolamine (dihexadecanoyl, n-C16:0) + Diphosphate  (cytosol)
   Genes: k141_29_21

3. 2-acyl-glycerophospho-ethanolamine acyltransferase (n-C18:0), EC 2.3.1.40
   2-Acyl-sn-glycero-3-phosphoethanolamine (n-C18:0) + ATP + Octadecanoate (n-C18:0) → AMP + Phosphatidylethanolamine (dioctadecanoyl, n-C18:0) + Diphosphate  (cytosol)
   Genes: k141_29_21

4. 2-acyl-glycerophospho-ethanolamine acyltransferase (n-C18:1)
   2-Acyl-sn-glycero-3-phosphoethanolamine (n-C18:1) + ATP + Octadecenoate (n-C18:1) → AMP + Phosphatidylethanolamine (dioctadec-11-enoyl, n-C18:1) + Diphosphate  (cytosol)
   Genes: k141_29_21

5. 2-acyl-glycerophospho-glycerol acyltransferase (n-C14:0)
   2-Acyl-sn-glycero-3-phosphoglycerol (n-C14:0) + ATP + Tetradecanoate (n-C14:0) → AMP + Phosphatidylglycerol (ditetradecanoyl, n-C14:0) + Diphosphate  (cytosol)
   Genes: k141_29_21

6. 2-acyl-glycerophospho-glycerol acyltransferase (n-C16:0)
   2-Acyl-sn-glycero-3-phosphoglycerol (n-C16:0) + ATP + Hexadecanoate (n-C16:0) → AMP + Phosphatidylglycerol (dihexadecanoyl, n-C16:0) + Diphosphate  (cytosol)
   Genes: k141_29_21

7. Cardiolipin synthase (n-C16:0)
   2 Phosphatidylglycerol (dihexadecanoyl, n-C16:0) ⇌ Cardiolipin (tetrahexadecanoyl, n-C16:0) + Glycerol  (cytosol)

8. CLS
   CDP-1,2-dihexadecanoylglycerol + Phosphatidylglycerol (dihexadecanoyl, n-C16:0) ⇌ Cardiolipin (tetrahexadecanoyl, n-C16:0) + CMP + H+  (cytosol)

9. 2-acyl-glycerophospho-glycerol acyltransferase (n-C18:0)
   2-Acyl-sn-glycero-3-phosphoglycerol (n-C18:0) + ATP + Octadecanoate (n-C18:0) → AMP + Phosphatidylglycerol (dioctadecanoyl, n-C18:0) + Diphosphate  (cytosol)
   Genes: k141_29_21

10. 2-acyl-glycerophospho-glycerol acyltransferase (n-C18:1)
   2-Acyl-sn-glycero-3-phosphoglycerol (n-C18:1) + ATP + Octadecenoate (n-C18:1) → AMP + Phosphatidylglycerol (dioctadec-11-enoyl, n-C18:1) + Diphosphate  (cytosol)
   Genes: k141_29_21

11. Acyl-(acyl carrier protein):phosphate acyltransferase (C12:0)
   Dodecanoyl-ACP (n-C12:0ACP) + H+ + Phosphate → Acyl carrier protein + Dodecanoly-phosphate (n-C12:0)  (cytosol)

12. Acylphosphatase (C12:0)
   Dodecanoly-phosphate (n-C12:0) + H2O → Dodecanoate (n-C12:0) + 2 H+ + Phosphate  (cytosol)
   Genes: k141_45_43

13. 2-acyl-glycerophospho-ethanolamine acyltransferase (n-C12:0)
   2-Acyl-sn-glycero-3-phosphoethanolamine (n-C12:0) + ATP + Dodecanoate (n-C12:0) → AMP + Phosphatidylethanolamine (didodecanoyl, n-C12:0) + Diphosphate  (cytosol)
   Genes: k141_29_21

14. 2-acyl-glycerophospho-glycerol acyltransferase (n-C12:0)
   2-Acyl-sn-glycero-3-phosphoglycerol (n-C12:0) + ATP + Dodecanoate (n-C12:0) → AMP + Phosphatidylglycerol (didodecanoyl, n-C12:0) + Diphosphate  (cytosol)
   Genes: k141_29_21

15. Acyl-(acyl carrier protein):phosphate acyltransferase (C14:1)
   H+ + Phosphate + Cis-tetradec-7-enoyl-[acyl-carrier protein] (n-C14:1) → Acyl carrier protein + Tetradecanoyl-phosphate (n-C14:1)  (cytosol)

16. Acylphosphatase (C14:1)
   H2O + Tetradecanoyl-phosphate (n-C14:1) → 2 H+ + Phosphate + Tetradecenoate (n-C14:1)  (cytosol)
   Genes: k141_45_43

17. 2-acyl-glycerophospho-ethanolamine acyltransferase (n-C14:1)
   2-Acyl-sn-glycero-3-phosphoethanolamine (n-C14:1) + ATP + Tetradecenoate (n-C14:1) → AMP + Phosphatidylethanolamine (ditetradec-7-enoyl, n-C14:1) + Diphosphate  (cytosol)
   Genes: k141_29_21

18. 2-acyl-glycerophospho-glycerol acyltransferase (n-C14:1)
   2-Acyl-sn-glycero-3-phosphoglycerol (n-C14:1) + ATP + Tetradecenoate (n-C14:1) → AMP + Phosphatidylglycerol (ditetradec-7-enoyl, n-C14:1) + Diphosphate  (cytosol)
   Genes: k141_29_21

19. Acyl-(acyl carrier protein):phosphate acyltransferase (C16:1)
   H+ + Cis-hexadec-9-enoyl-[acyl-carrier protein] (n-C16:1) + Phosphate → Acyl carrier protein + Hexadecanoyl-phosphate (n-C16:1)  (cytosol)

20. Acylphosphatase (C16:1)
   H2O + Hexadecanoyl-phosphate (n-C16:1) → 2 H+ + Hexadecenoate (n-C16:1) + Phosphate  (cytosol)
   Genes: k141_45_43

21. 2-acyl-glycerophospho-ethanolamine acyltransferase (n-C16:1)
   2-Acyl-sn-glycero-3-phosphoethanolamine (n-C16:1) + ATP + Hexadecenoate (n-C16:1) → AMP + Phosphatidylethanolamine (dihexadec-9enoyl, n-C16:1) + Diphosphate  (cytosol)
   Genes: k141_29_21

22. 2-acyl-glycerophospho-glycerol acyltransferase (n-C16:1)
   2-Acyl-sn-glycero-3-phosphoglycerol (n-C16:1) + ATP + Hexadecenoate (n-C16:1) → AMP + Phosphatidylglycerol (dihexadec-9-enoyl, n-C16:1) + Diphosphate  (cytosol)
   Genes: k141_29_21

23. Diacylglycerol kinase (n-C14:0)
   1,2-Diacyl-sn-glycerol (ditetradecanoyl, n-C14:0) + ATP → ADP + H+ + 1,2-ditetradecanoyl-sn-glycerol 3-phosphate  (cytosol)

24. CDP-diacylglycerol synthetase (n-C14:0), EC 2.7.7.41
   CTP + H+ + 1,2-ditetradecanoyl-sn-glycerol 3-phosphate → CDP-1,2-ditetradecanoylglycerol + Diphosphate  (cytosol)
   Genes: k141_62_13

25. Phosphatidylglycerol synthase (n-C14:0)
   CDP-1,2-ditetradecanoylglycerol + Glycerol 3-phosphate → CMP + H+ + Phosphatidylglycerophosphate (ditetradecanoyl, n-C14:0)  (cytosol)
   Genes: k141_53_92 or k141_59_9

26. Diacylglycerol kinase (n-C14:1)
   1,2-Diacyl-sn-glycerol (ditetradec-7-enoyl, n-C14:1) + ATP → ADP + H+ + 1,2-ditetradec-7-enoyl-sn-glycerol 3-phosphate  (cytosol)

27. CDP-diacylglycerol synthetase (n-C14:1), EC 2.7.7.41
   CTP + H+ + 1,2-ditetradec-7-enoyl-sn-glycerol 3-phosphate → CDP-1,2-ditetradec-7-enoylglycerol + Diphosphate  (cytosol)
   Genes: k141_62_13

28. Phosphatidylglycerol synthase (n-C14:1)
   CDP-1,2-ditetradec-7-enoylglycerol + Glycerol 3-phosphate → CMP + H+ + Phosphatidylglycerophosphate (ditetradec-7-enoyl, n-C14:1)  (cytosol)
   Genes: k141_53_92 or k141_59_9

29. Diacylglycerol kinase (n-C16:0), EC 2.7.1.107
   1,2-Diacyl-sn-glycerol (dihexadecanoyl, n-C16:0) + ATP → ADP + H+ + 1,2-dihexadecanoyl-sn-glycerol 3-phosphate  (cytosol)
   Genes: k141_15_32

30. CDP-diacylglycerol synthetase (n-C16:0), EC 2.7.7.41
   CTP + H+ + 1,2-dihexadecanoyl-sn-glycerol 3-phosphate → CDP-1,2-dihexadecanoylglycerol + Diphosphate  (cytosol)
   Genes: k141_62_13

31. CDPPT160
   CDP-1,2-dihexadecanoylglycerol + Myo-Inositol → CMP + H+ + Phosphatidyl 1D myo inositol  (cytosol)

32. Phosphatidylglycerol synthase (n-C16:0), EC 2.7.8.5
   CDP-1,2-dihexadecanoylglycerol + Glycerol 3-phosphate → CMP + H+ + Phosphatidylglycerophosphate (dihexadecanoyl, n-C16:0)  (cytosol)
   Genes: k141_53_92 or k141_59_9

33. Diacylglycerol kinase (n-C16:1)
   1,2-Diacyl-sn-glycerol (dihexadec-9-enoyl, n-C16:1) + ATP → ADP + H+ + 1,2-dihexadec-9-enoyl-sn-glycerol 3-phosphate  (cytosol)

34. CDP-diacylglycerol synthetase (n-C16:1), EC 2.7.7.41
   CTP + H+ + 1,2-dihexadec-9-enoyl-sn-glycerol 3-phosphate → CDP-1,2-dihexadec-9-enoylglycerol + Diphosphate  (cytosol)
   Genes: k141_62_13

35. Phosphatidylglycerol synthase (n-C16:1), EC 2.7.8.5
   CDP-1,2-dihexadec-9-enoylglycerol + Glycerol 3-phosphate → CMP + H+ + Phosphatidylglycerophosphate (dihexadec-9-enoyl, n-C16:1)  (cytosol)
   Genes: k141_53_92 or k141_59_9

36. Diacylglycerol kinase (n-C18:0)
   1,2-Diacyl-sn-glycerol (dioctadecanoyl, n-C18:0) + ATP → ADP + H+ + 1,2-dioctadecanoyl-sn-glycerol 3-phosphate  (cytosol)

37. CDP-diacylglycerol synthetase (n-C18:0), EC 2.7.7.41
   CTP + H+ + 1,2-dioctadecanoyl-sn-glycerol 3-phosphate → CDP-1,2-dioctadecanoylglycerol + Diphosphate  (cytosol)
   Genes: k141_62_13

38. Phosphatidylglycerol synthase (n-C18:0), EC 2.7.8.5
   CDP-1,2-dioctadecanoylglycerol + Glycerol 3-phosphate → CMP + H+ + Phosphatidylglycerophosphate (dioctadecanoyl, n-C18:0)  (cytosol)
   Genes: k141_53_92 or k141_59_9

39. Diacylglycerol kinase (n-C18:1)
   1,2-Diacyl-sn-glycerol (dioctadec-11-enoyl, n-C18:1) + ATP → ADP + H+ + 1,2-dioctadec-11-enoyl-sn-glycerol 3-phosphate  (cytosol)

40. CDP-diacylglycerol synthetase (n-C18:1), EC 2.7.7.41
   CTP + H+ + 1,2-dioctadec-11-enoyl-sn-glycerol 3-phosphate → CDP-1,2-dioctadec-11-enoylglycerol + Diphosphate  (cytosol)
   Genes: k141_62_13

41. Phosphatidylglycerol synthase (n-C18:1), EC 2.7.8.5
   CDP-1,2-dioctadec-11-enoylglycerol + Glycerol 3-phosphate → CMP + H+ + Phosphatidylglycerophosphate (dioctadec-11-enoyl, n-C18:1)  (cytosol)
   Genes: k141_53_92 or k141_59_9

42. Glycerol 3 phosphate dehydrogenase  NAD, EC 1.1.1.8, 1.1.1.94
   Dihydroxyacetone phosphate + H+ + Nicotinamide adenine dinucleotide - reduced ⇌ Glycerol 3-phosphate + Nicotinamide adenine dinucleotide  (cytosol)
   Genes: k141_67_4

43. Glycerol-3-phosphate acyltransferase (C12:0), EC 2.3.1.15
   Dodecanoyl-ACP (n-C12:0ACP) + Glycerol 3-phosphate → 1-dodecanoyl-sn-glycerol 3-phosphate + Acyl carrier protein  (cytosol)

44. 1-tetradecanoyl-sn-glycerol 3-phosphate O-acyltransferase (n-C12:0), EC 2.3.1.51
   1-dodecanoyl-sn-glycerol 3-phosphate + Dodecanoyl-ACP (n-C12:0ACP) → Acyl carrier protein + 1,2-didodecanoyl-sn-glycerol 3-phosphate  (cytosol)
   Genes: k141_53_78

45. CDP-diacylglycerol synthetase (n-C12:0), EC 2.7.7.41
   CTP + H+ + 1,2-didodecanoyl-sn-glycerol 3-phosphate → CDP-1,2-didodecanoylglycerol + Diphosphate  (cytosol)
   Genes: k141_62_13

46. Phosphatidylglycerol synthase (n-C12:0), EC 2.7.8.5
   CDP-1,2-didodecanoylglycerol + Glycerol 3-phosphate → CMP + H+ + Phosphatidylglycerophosphate (didodecanoyl, n-C12:0)  (cytosol)
   Genes: k141_53_92 or k141_59_9

47. Glycerol-3-phosphate acyltransferase (C14:1), EC 2.3.1.15
   Glycerol 3-phosphate + Cis-tetradec-7-enoyl-[acyl-carrier protein] (n-C14:1) → 1-tetradec-7-enoyl-sn-glycerol 3-phosphate + Acyl carrier protein  (cytosol)

48. 1-tetradec-7-enoyl-sn-glycerol 3-phosphate O-acyltransferase (n-C14:1), EC 2.3.1.51
   1-tetradec-7-enoyl-sn-glycerol 3-phosphate + Cis-tetradec-7-enoyl-[acyl-carrier protein] (n-C14:1) → Acyl carrier protein + 1,2-ditetradec-7-enoyl-sn-glycerol 3-phosphate  (cytosol)
   Genes: k141_53_78

49. Glycerol-3-phosphate acyltransferase (C16:1), EC 2.3.1.15
   Glycerol 3-phosphate + Cis-hexadec-9-enoyl-[acyl-carrier protein] (n-C16:1) → 1-hexadec-9-enoyl-sn-glycerol 3-phosphate + Acyl carrier protein  (cytosol)

50. 1-hexadec-7-enoyl-sn-glycerol 3-phosphate O-acyltransferase (n-C16:1), EC 2.3.1.51
   1-hexadec-9-enoyl-sn-glycerol 3-phosphate + Cis-hexadec-9-enoyl-[acyl-carrier protein] (n-C16:1) → Acyl carrier protein + 1,2-dihexadec-9-enoyl-sn-glycerol 3-phosphate  (cytosol)
   Genes: k141_53_78

51. Glycerophosphodiester phosphodiesterase (Glycerophosphocholine), EC 3.1.4.2, 3.1.4.46
   Sn-Glycero-3-phosphocholine + H2O → Choline + Glycerol 3-phosphate + H+  (cytosol)
   Genes: k141_11_8

52. Glycerophosphodiester phosphodiesterase (Glycerophosphoethanolamine), EC 3.1.4.2, 3.1.4.46
   Sn-Glycero-3-phosphoethanolamine + H2O → Ethanolamine + Glycerol 3-phosphate + H+  (cytosol)
   Genes: k141_11_8

53. Glycerophosphodiester phosphodiesterase (Glycerophosphoserine), EC 3.1.4.46
   Glycerophosphoserine + H2O → Glycerol 3-phosphate + H+ + L-Serine  (cytosol)
   Genes: k141_11_8

54. Glycerophosphodiester phosphodiesterase (Glycerophosphoinositol), EC 3.1.4.44
   Sn-Glycero-3-phospho-1-inositol + H2O → Glycerol 3-phosphate + H+ + Myo-Inositol  (cytosol)
   Genes: k141_11_8

55. Lysophospholipase L2 (2-acylglycerophosphoglycerol, n-C14:1)
   2-Acyl-sn-glycero-3-phosphoglycerol (n-C14:1) + H2O → Glycerophosphoglycerol + H+ + Tetradecenoate (n-C14:1)  (cytosol)

56. Glycerophosphodiester phosphodiesterase (Glycerophosphoglycerol), EC 3.1.4.46
   Glycerophosphoglycerol + H2O → Glycerol 3-phosphate + Glycerol + H+  (cytosol)
   Genes: k141_11_8

57. Lysophospholipase L2 (2-acylglycerophosphoglycerol, n-C16:1)
   2-Acyl-sn-glycero-3-phosphoglycerol (n-C16:1) + H2O → Glycerophosphoglycerol + H+ + Hexadecenoate (n-C16:1)  (cytosol)

58. Phosphatidate phosphatase (periplasmic, n-C14:1)
   H2O + 1,2-ditetradec-7-enoyl-sn-glycerol 3-phosphate → 1,2-Diacyl-sn-glycerol (ditetradec-7-enoyl, n-C14:1) + Phosphate  (periplasm)

59. Phosphatidate phosphatase (periplasmic, n-C16:0), EC 3.1.3.4
   H2O + 1,2-dihexadecanoyl-sn-glycerol 3-phosphate → 1,2-Diacyl-sn-glycerol (dihexadecanoyl, n-C16:0) + Phosphate  (periplasm)

60. Phosphatidate phosphatase (periplasmic, n-C16:1)
   H2O + 1,2-dihexadec-9-enoyl-sn-glycerol 3-phosphate → 1,2-Diacyl-sn-glycerol (dihexadec-9-enoyl, n-C16:1) + Phosphate  (periplasm)

61. Phosphatidylglycerol phosphate phosphatase (periplasm, n-C14:0), EC 3.1.3.27
   H2O + Phosphatidylglycerophosphate (didodecanoyl, n-C12:0) → Phosphatidylglycerol (didodecanoyl, n-C12:0) + Phosphate  (periplasm)

62. Phospholipase A1 (phosphatidylglycerol, n-C12:0) (periplasm)
   H2O + Phosphatidylglycerol (didodecanoyl, n-C12:0) → 2-Acyl-sn-glycero-3-phosphoglycerol (n-C12:0) + Dodecanoate (n-C12:0) + H+  (periplasm)

63. Phospholipase A2 (phosphatidylglycerol, n-C12:0) (periplasm)
   H2O + Phosphatidylglycerol (didodecanoyl, n-C12:0) → 1-Acyl-sn-glycero-3-phosphoglycerol (n-C12:0) + Dodecanoate (n-C12:0) + H+  (periplasm)

64. Lysophospholipase L1 (2-acylglycerophosphoglycerol, n-C12:0) (periplasm)
   1-Acyl-sn-glycero-3-phosphoglycerol (n-C12:0) + H2O → Dodecanoate (n-C12:0) + Glycerophosphoglycerol + H+  (periplasm)

65. Phosphatidylglycerol phosphate phosphatase (periplasm, n-C14:0)
   H2O + Phosphatidylglycerophosphate (ditetradecanoyl, n-C14:0) → Phosphatidylglycerol (ditetradecanoyl, n-C14:0) + Phosphate  (periplasm)

66. Cardiolipin synthase (periplasmic, n-C14:0)
   2 Phosphatidylglycerol (ditetradecanoyl, n-C14:0) ⇌ Cardiolipin (tetratetradecanoyl, n-C14:0) + Glycerol  (periplasm)

67. Cardiolipin hydrolase (periplasm, n-C14:0)
   Cardiolipin (tetratetradecanoyl, n-C14:0) + H2O → H+ + 1,2-ditetradecanoyl-sn-glycerol 3-phosphate + Phosphatidylglycerol (ditetradecanoyl, n-C14:0)  (periplasm)

68. Phosphatidate phosphatase (periplasmic, n-C14:0)
   H2O + 1,2-ditetradecanoyl-sn-glycerol 3-phosphate → 1,2-Diacyl-sn-glycerol (ditetradecanoyl, n-C14:0) + Phosphate  (periplasm)

69. Phospholipase A1 (phosphatidylglycerol, n-C14:0) (periplasm)
   H2O + Phosphatidylglycerol (ditetradecanoyl, n-C14:0) → 2-Acyl-sn-glycero-3-phosphoglycerol (n-C14:0) + H+ + Tetradecanoate (n-C14:0)  (periplasm)

70. Cardiolipin synthase (periplasmic, n-C18:0)
   2 Phosphatidylglycerol (dioctadecanoyl, n-C18:0) ⇌ Cardiolipin (tetraoctadecanoyl, n-C18:0) + Glycerol  (periplasm)

71. Cardiolipin hydrolase (periplasm, n-C18:0)
   Cardiolipin (tetraoctadecanoyl, n-C18:0) + H2O → H+ + 1,2-dioctadecanoyl-sn-glycerol 3-phosphate + Phosphatidylglycerol (dioctadecanoyl, n-C18:0)  (periplasm)

72. Phosphatidate phosphatase (periplasmic, n-C18:0)
   H2O + 1,2-dioctadecanoyl-sn-glycerol 3-phosphate → 1,2-Diacyl-sn-glycerol (dioctadecanoyl, n-C18:0) + Phosphate  (periplasm)

73. Phospholipase A1 (phosphatidylglycerol, n-C18:0) (periplasm)
   H2O + Phosphatidylglycerol (dioctadecanoyl, n-C18:0) → 2-Acyl-sn-glycero-3-phosphoglycerol (n-C18:0) + H+ + Octadecanoate (n-C18:0)  (periplasm)

74. Cardiolipin synthase (periplasmic, n-C18:1)
   2 Phosphatidylglycerol (dioctadec-11-enoyl, n-C18:1) ⇌ Cardiolipin (tetraoctadec-11-enoyl, n-C18:1) + Glycerol  (periplasm)

75. Cardiolipin hydrolase (periplasm, n-C18:1)
   Cardiolipin (tetraoctadec-11-enoyl, n-C18:1) + H2O → H+ + 1,2-dioctadec-11-enoyl-sn-glycerol 3-phosphate + Phosphatidylglycerol (dioctadec-11-enoyl, n-C18:1)  (periplasm)

76. Phosphatidate phosphatase (periplasmic, n-C18:1)
   H2O + 1,2-dioctadec-11-enoyl-sn-glycerol 3-phosphate → 1,2-Diacyl-sn-glycerol (dioctadec-11-enoyl, n-C18:1) + Phosphate  (periplasm)

77. Phospholipase A1 (phosphatidylglycerol, n-C18:1) (periplasm)
   H2O + Phosphatidylglycerol (dioctadec-11-enoyl, n-C18:1) → 2-Acyl-sn-glycero-3-phosphoglycerol (n-C18:1) + H+ + Octadecenoate (n-C18:1)  (periplasm)

78. Phosphatidylglycerol phosphate phosphatase (periplasm, n-C14:1)
   H2O + Phosphatidylglycerophosphate (ditetradec-7-enoyl, n-C14:1) → Phosphatidylglycerol (ditetradec-7-enoyl, n-C14:1) + Phosphate  (periplasm)

79. Phospholipase A1 (phosphatidylglycerol, n-C14:1) (periplasm)
   H2O + Phosphatidylglycerol (ditetradec-7-enoyl, n-C14:1) → 2-Acyl-sn-glycero-3-phosphoglycerol (n-C14:1) + H+ + Tetradecenoate (n-C14:1)  (periplasm)

80. Phosphatidylglycerol phosphate phosphatase (periplasm, n-C16:0), EC 3.1.3.27
   H2O + Phosphatidylglycerophosphate (dihexadecanoyl, n-C16:0) → Phosphatidylglycerol (dihexadecanoyl, n-C16:0) + Phosphate  (periplasm)

81. Phospholipase A1 (phosphatidylglycerol, n-C16:0) (periplasm)
   H2O + Phosphatidylglycerol (dihexadecanoyl, n-C16:0) → 2-Acyl-sn-glycero-3-phosphoglycerol (n-C16:0) + H+ + Hexadecanoate (n-C16:0)  (periplasm)

82. Phosphatidylglycerol phosphate phosphatase (periplasm, n-C16:1), EC 3.1.3.27
   H2O + Phosphatidylglycerophosphate (dihexadec-9-enoyl, n-C16:1) → Phosphatidylglycerol (dihexadec-9-enoyl, n-C16:1) + Phosphate  (periplasm)

83. Phospholipase A1 (phosphatidylglycerol, n-C16:1) (periplasm)
   H2O + Phosphatidylglycerol (dihexadec-9-enoyl, n-C16:1) → 2-Acyl-sn-glycero-3-phosphoglycerol (n-C16:1) + H+ + Hexadecenoate (n-C16:1)  (periplasm)

84. Phosphatidylglycerol phosphate phosphatase (periplasm, n-C18:0), EC 3.1.3.27
   H2O + Phosphatidylglycerophosphate (dioctadecanoyl, n-C18:0) → Phosphatidylglycerol (dioctadecanoyl, n-C18:0) + Phosphate  (periplasm)

85. Phosphatidylglycerol phosphate phosphatase (periplasm, n-C18:1), EC 3.1.3.27
   H2O + Phosphatidylglycerophosphate (dioctadec-11-enoyl, n-C18:1) → Phosphatidylglycerol (dioctadec-11-enoyl, n-C18:1) + Phosphate  (periplasm)

86. Phospholipase A1 (phosphatidylethanolamine, n-C12:0) (periplasm)
   H2O + Phosphatidylethanolamine (didodecanoyl, n-C12:0) → 2-Acyl-sn-glycero-3-phosphoethanolamine (n-C12:0) + Dodecanoate (n-C12:0) + H+  (periplasm)

87. Phospholipase A1 (phosphatidylethanolamine, n-C14:0) (periplasm)
   H2O + Phosphatidylethanolamine (ditetradecanoyl, n-C14:0) → 2-Acyl-sn-glycero-3-phosphoethanolamine (n-C14:0) + H+ + Tetradecanoate (n-C14:0)  (periplasm)

88. Phospholipase A1 (phosphatidylethanolamine, n-C14:1) (periplasm)
   H2O + Phosphatidylethanolamine (ditetradec-7-enoyl, n-C14:1) → 2-Acyl-sn-glycero-3-phosphoethanolamine (n-C14:1) + H+ + Tetradecenoate (n-C14:1)  (periplasm)

89. Phospholipase A1 (phosphatidylethanolamine, n-C16:0) (periplasm), EC 3.1.1.32
   H2O + Phosphatidylethanolamine (dihexadecanoyl, n-C16:0) → 2-Acyl-sn-glycero-3-phosphoethanolamine (n-C16:0) + H+ + Hexadecanoate (n-C16:0)  (periplasm)

90. Phospholipase A1 (phosphatidylethanolamine, n-C16:1) (periplasm)
   H2O + Phosphatidylethanolamine (dihexadec-9enoyl, n-C16:1) → 2-Acyl-sn-glycero-3-phosphoethanolamine (n-C16:1) + H+ + Hexadecenoate (n-C16:1)  (periplasm)

91. Phospholipase A1 (phosphatidylethanolamine, n-C18:0) (periplasm), EC 3.1.1.32
   H2O + Phosphatidylethanolamine (dioctadecanoyl, n-C18:0) → 2-Acyl-sn-glycero-3-phosphoethanolamine (n-C18:0) + H+ + Octadecanoate (n-C18:0)  (periplasm)

92. Phospholipase A1 (phosphatidylethanolamine, n-C18:1) (periplasm)
   H2O + Phosphatidylethanolamine (dioctadec-11-enoyl, n-C18:1) → 2-Acyl-sn-glycero-3-phosphoethanolamine (n-C18:1) + H+ + Octadecenoate (n-C18:1)  (periplasm)

93. Phospholipase A2 (phosphatidate, n-C12:0) (periplasm), EC 3.1.1.4
   H2O + 1,2-didodecanoyl-sn-glycerol 3-phosphate → 1-dodecanoyl-sn-glycerol 3-phosphate + Dodecanoate (n-C12:0) + H+  (periplasm)

94. Lysophospholipase L1 (2-acylglycerophosphotidate, n-C12:0) (periplasm), EC 3.1.1.5
   1-dodecanoyl-sn-glycerol 3-phosphate + H2O → Dodecanoate (n-C12:0) + Glycerol 3-phosphate + H+  (periplasm)

Genes: k141_29_21, k141_53_78, k141_45_43, k141_15_32, k141_62_13, k141_67_4, k141_11_8, k141_53_92, k141_59_9

Subsystem: Glycerophospholipid metabolism